ecModel (SysBioChalmers/EnzymeConstrained_humanModels): Drug metabolism (part 4 of 4)
Organism: Homo sapiens
541 reactions and 61 genes.

406. oxidation of R-ibuprofen to 2-hydroxy-ibuprofen in heaptocytes (No3) (IBUP_RCYP2hepNo3)
   2.1786e-05 prot_P08684 [extracellular] + pmet_IBUP_RCYP2hep [endoplasmic reticulum] => H2O [endoplasmic reticulum] + NADP+ [endoplasmic reticulum] + 2-hydroxy-R-ibuprofen [endoplasmic reticulum]
   Genes: CYP3A4

407. oxidation of R-ibuprofen to 2-hydroxy-ibuprofen in heaptocytes (No4) (IBUP_RCYP2hepNo4)
   1.177e-05 prot_P33261 [extracellular] + pmet_IBUP_RCYP2hep [endoplasmic reticulum] => H2O [endoplasmic reticulum] + NADP+ [endoplasmic reticulum] + 2-hydroxy-R-ibuprofen [endoplasmic reticulum]
   Genes: CYP2C19

408. oxidation of R-ibuprofen to 3-hydroxy-ibuprofen in heaptocytes (arm) (arm_IBUP_RCYP3hep)
   H+ + NADPH + O2 + ibuprofen-R => pmet_IBUP_RCYP3hep  (endoplasmic reticulum)
   Genes: CYP2C9 or CYP2C8 or CYP3A4 or CYP2C19

409. oxidation of R-ibuprofen to 3-hydroxy-ibuprofen in heaptocytes (No1) (IBUP_RCYP3hepNo1)
   1.177e-05 prot_P11712 [extracellular] + pmet_IBUP_RCYP3hep [endoplasmic reticulum] => H2O [endoplasmic reticulum] + NADP+ [endoplasmic reticulum] + 3-hydroxy R-ibuprofen [endoplasmic reticulum]
   Genes: CYP2C9

410. 3HIBUP Ritr (3HIBUP_Ritr)
   3-hydroxy R-ibuprofen [endoplasmic reticulum] => 3-hydroxy R-ibuprofen [cytosol]

411. 3HIBUP_Ritr (reversible) (3HIBUP_Ritr_REV)
   3-hydroxy R-ibuprofen [cytosol] => 3-hydroxy R-ibuprofen [endoplasmic reticulum]

412. oxidation of R-3-hydroxy ibuprofen to R-carboxy ibuprofen (No1) (IBUP_RCYPCARhepNo1)
   O2 [cytosol] + 3-hydroxy R-ibuprofen [cytosol] + 1.7147e-05 prot_P11712 [extracellular] => H+ [cytosol] + H2O [cytosol] + R-carboxy ibuprofen [cytosol]
   Genes: CYP2C9

413. oxidation of R-ibuprofen to 3-hydroxy-ibuprofen in heaptocytes (No2) (IBUP_RCYP3hepNo2)
   2.1786e-05 prot_P10632 [extracellular] + pmet_IBUP_RCYP3hep [endoplasmic reticulum] => H2O [endoplasmic reticulum] + NADP+ [endoplasmic reticulum] + 3-hydroxy R-ibuprofen [endoplasmic reticulum]
   Genes: CYP2C8

414. oxidation of R-ibuprofen to 3-hydroxy-ibuprofen in heaptocytes (No3) (IBUP_RCYP3hepNo3)
   2.1786e-05 prot_P08684 [extracellular] + pmet_IBUP_RCYP3hep [endoplasmic reticulum] => H2O [endoplasmic reticulum] + NADP+ [endoplasmic reticulum] + 3-hydroxy R-ibuprofen [endoplasmic reticulum]
   Genes: CYP3A4

415. oxidation of R-ibuprofen to 3-hydroxy-ibuprofen in heaptocytes (No4) (IBUP_RCYP3hepNo4)
   1.177e-05 prot_P33261 [extracellular] + pmet_IBUP_RCYP3hep [endoplasmic reticulum] => H2O [endoplasmic reticulum] + NADP+ [endoplasmic reticulum] + 3-hydroxy R-ibuprofen [endoplasmic reticulum]
   Genes: CYP2C19

416. acid catalyzed rearrangement of 6-beta-hydroxy-lovastatin-acid form (ISOLVSTAChep)
   6'-beta-hydroxy-lovastatin-acid form => 3'-hydroxy-iso-delta-4',5'-hydroxy acid form of lovastatin  (cytosol)

417. release of 3-hydroxy-iso-delta-4,5-hydroxy acid form of lovastatin into bile (No1) (ISOLVSTtbcNo1)
   ATP [cytosol] + H2O [cytosol] + 3'-hydroxy-iso-delta-4',5'-hydroxy acid form of lovastatin [cytosol] + 9.4162e-05 prot_P08183 [extracellular] => ADP [cytosol] + H+ [cytosol] + Pi [cytosol] + 3'-hydroxy-iso-delta-4',5'-hydroxy acid form of lovastatin [extracellular]
   Genes: ABCB1

418. uptake of losartan via antiport into enterocytes (LSTNRATt)
   chloride [cytosol] + Losartan [extracellular] => chloride [extracellular] + Losartan [cytosol]

419. LSTNitr
   Losartan [cytosol] => Losartan [endoplasmic reticulum]

420. LSTNitr (reversible) (LSTNitr_REV)
   Losartan [endoplasmic reticulum] => Losartan [cytosol]

421. uptake of losartan via antiport into enterocytes (reversible) (LSTNRATt_REV)
   chloride [extracellular] + Losartan [cytosol] => chloride [cytosol] + Losartan [extracellular]

422. efflux of Torasemide into hepatic vein (reversible) (TMDOATtev_REV)
   chloride [cytosol] + Torasemide [extracellular] => chloride [extracellular] + Torasemide [cytosol]

423. efflux of Torasemide into hepatic vein (TMDOATtev)
   chloride [extracellular] + Torasemide [cytosol] => chloride [cytosol] + Torasemide [extracellular]

424. TMDitr
   Torasemide [cytosol] => Torasemide [endoplasmic reticulum]

425. TMDitr (reversible) (TMDitr_REV)
   Torasemide [endoplasmic reticulum] => Torasemide [cytosol]

426. tolyl methylhydroxylation of torasemide in hepatocytes (No1) (TMDM1hrNo1)
   H+ [endoplasmic reticulum] + NADPH [endoplasmic reticulum] + O2 [endoplasmic reticulum] + Torasemide [endoplasmic reticulum] + 1.177e-05 prot_P11712 [extracellular] => H2O [endoplasmic reticulum] + NADP+ [endoplasmic reticulum] + Torasemide-M1 [endoplasmic reticulum]
   Genes: CYP2C9

427. oxidation of torasemide-M1 to M5 in hepatocytes (No1) (TMDM5hrNo1)
   O2 [endoplasmic reticulum] + Torasemide-M1 [endoplasmic reticulum] + 1.7147e-05 prot_P11712 [extracellular] => H+ [endoplasmic reticulum] + H2O [endoplasmic reticulum] + Torasemide-M5 [endoplasmic reticulum]
   Genes: CYP2C9

428. efflux of losartan by P-gp from the enterocytes into lumen (No1) (LSTNtuNo1)
   ATP [cytosol] + H2O [cytosol] + Losartan [cytosol] + 9.4162e-05 prot_P08183 [extracellular] => ADP [cytosol] + H+ [cytosol] + Pi [cytosol] + Losartan [extracellular]
   Genes: ABCB1

429. oxidation of losartan to active metabolite EXP3174 (M6) in hepatocytes (arm) (arm_LST4EXPhr)
   O2 + Losartan => pmet_LST4EXPhr  (endoplasmic reticulum)
   Genes: CYP2C9 or CYP3A4

430. oxidation of losartan to active metabolite EXP3174 (M6) in hepatocytes (No1) (LST4EXPhrNo1)
   1.7147e-05 prot_P11712 [extracellular] + pmet_LST4EXPhr [endoplasmic reticulum] => H+ [endoplasmic reticulum] + H2O [endoplasmic reticulum] + Losartan-E3174/ losartan-M6 [endoplasmic reticulum]
   Genes: CYP2C9

431. oxidation of losartan to active metabolite EXP3174 (M6) in hepatocytes (No2) (LST4EXPhrNo2)
   0.0022222 prot_P08684 [extracellular] + pmet_LST4EXPhr [endoplasmic reticulum] => H+ [endoplasmic reticulum] + H2O [endoplasmic reticulum] + Losartan-E3174/ losartan-M6 [endoplasmic reticulum]
   Genes: CYP3A4

432. oxidation of losartan to Losartan-M1 in hepatocytes (arm) (arm_LSTNM1hr)
   H+ + NADPH + O2 + Losartan => pmet_LSTNM1hr  (endoplasmic reticulum)
   Genes: CYP2C9 or CYP3A4

433. oxidation of losartan to Losartan-M1 in hepatocytes (No1) (LSTNM1hrNo1)
   1.177e-05 prot_P11712 [extracellular] + pmet_LSTNM1hr [endoplasmic reticulum] => H2O [endoplasmic reticulum] + NADP+ [endoplasmic reticulum] + Losartan-M1 [endoplasmic reticulum]
   Genes: CYP2C9

434. oxidation of losartan to Losartan-M1 in hepatocytes (No2) (LSTNM1hrNo2)
   2.1786e-05 prot_P08684 [extracellular] + pmet_LSTNM1hr [endoplasmic reticulum] => H2O [endoplasmic reticulum] + NADP+ [endoplasmic reticulum] + Losartan-M1 [endoplasmic reticulum]
   Genes: CYP3A4

435. oxidation of losartan to Losartan-M2 in hepatocytes (arm) (arm_LSTNM2hr)
   H+ + NADPH + O2 + Losartan => pmet_LSTNM2hr  (endoplasmic reticulum)
   Genes: CYP2C9 or CYP3A4

436. oxidation of losartan to Losartan-M2 in hepatocytes (No1) (LSTNM2hrNo1)
   1.177e-05 prot_P11712 [extracellular] + pmet_LSTNM2hr [endoplasmic reticulum] => H2O [endoplasmic reticulum] + NADP+ [endoplasmic reticulum] + Losartan-M2 [endoplasmic reticulum]
   Genes: CYP2C9

437. oxidation of losartan to Losartan-M2 in hepatocytes (No2) (LSTNM2hrNo2)
   2.1786e-05 prot_P08684 [extracellular] + pmet_LSTNM2hr [endoplasmic reticulum] => H2O [endoplasmic reticulum] + NADP+ [endoplasmic reticulum] + Losartan-M2 [endoplasmic reticulum]
   Genes: CYP3A4

438. oxidation of losartan to Losartan-M5 in hepatocytes (arm) (arm_LSTNM5hr)
   H+ + NADPH + O2 + Losartan => pmet_LSTNM5hr  (endoplasmic reticulum)
   Genes: CYP2C9 or CYP3A4

439. oxidation of losartan to Losartan-M5 in hepatocytes (No1) (LSTNM5hrNo1)
   1.177e-05 prot_P11712 [extracellular] + pmet_LSTNM5hr [endoplasmic reticulum] => H2O [endoplasmic reticulum] + NADP+ [endoplasmic reticulum] + Losartan-M5 [endoplasmic reticulum]
   Genes: CYP2C9

440. oxidation of losartan to Losartan-M5 in hepatocytes (No2) (LSTNM5hrNo2)
   2.1786e-05 prot_P08684 [extracellular] + pmet_LSTNM5hr [endoplasmic reticulum] => H2O [endoplasmic reticulum] + NADP+ [endoplasmic reticulum] + Losartan-M5 [endoplasmic reticulum]
   Genes: CYP3A4

441. glucuronidation of losartan to losartan-M7/Losartan-N2-glucuronide in hepatocytes (arm) (arm_LSTNM7hr)
   UDP-glucuronate + Losartan => pmet_LSTNM7hr  (endoplasmic reticulum)
   Genes: UGT2B7 or UGT2B17 or UGT1A9 or UGT1A1 or ENSG00000242366 or UGT1A10 or UGT1A3 or UGT1A7 or UGT1A4

442. glucuronidation of losartan to losartan-M7/Losartan-N2-glucuronide in hepatocytes (No1) (LSTNM7hrNo1)
   1.9399e-07 prot_P16662 [extracellular] + pmet_LSTNM7hr [endoplasmic reticulum] => UDP [endoplasmic reticulum] + Losartan-N2-glucuronide / Losartan-M7 [endoplasmic reticulum]
   Genes: UGT2B7

443. glucuronidation of losartan to losartan-M7/Losartan-N2-glucuronide in hepatocytes (No2) (LSTNM7hrNo2)
   1.9399e-07 prot_O75795 [extracellular] + pmet_LSTNM7hr [endoplasmic reticulum] => UDP [endoplasmic reticulum] + Losartan-N2-glucuronide / Losartan-M7 [endoplasmic reticulum]
   Genes: UGT2B17

444. glucuronidation of losartan to losartan-M7/Losartan-N2-glucuronide in hepatocytes (No3) (LSTNM7hrNo3)
   1.9399e-07 prot_O60656 [extracellular] + pmet_LSTNM7hr [endoplasmic reticulum] => UDP [endoplasmic reticulum] + Losartan-N2-glucuronide / Losartan-M7 [endoplasmic reticulum]
   Genes: UGT1A9

445. glucuronidation of losartan to losartan-M7/Losartan-N2-glucuronide in hepatocytes (No4) (LSTNM7hrNo4)
   1.9399e-07 prot_P22309 [extracellular] + pmet_LSTNM7hr [endoplasmic reticulum] => UDP [endoplasmic reticulum] + Losartan-N2-glucuronide / Losartan-M7 [endoplasmic reticulum]
   Genes: UGT1A1

446. glucuronidation of losartan to losartan-M7/Losartan-N2-glucuronide in hepatocytes (No5) (LSTNM7hrNo5)
   1.9399e-07 prot_Q9HAW9 [extracellular] + pmet_LSTNM7hr [endoplasmic reticulum] => UDP [endoplasmic reticulum] + Losartan-N2-glucuronide / Losartan-M7 [endoplasmic reticulum]
   Genes: ENSG00000242366

447. glucuronidation of losartan to losartan-M7/Losartan-N2-glucuronide in hepatocytes (No6) (LSTNM7hrNo6)
   1.9399e-07 prot_Q9HAW8 [extracellular] + pmet_LSTNM7hr [endoplasmic reticulum] => UDP [endoplasmic reticulum] + Losartan-N2-glucuronide / Losartan-M7 [endoplasmic reticulum]
   Genes: UGT1A10

448. glucuronidation of losartan to losartan-M7/Losartan-N2-glucuronide in hepatocytes (No7) (LSTNM7hrNo7)
   1.9399e-07 prot_P35503 [extracellular] + pmet_LSTNM7hr [endoplasmic reticulum] => UDP [endoplasmic reticulum] + Losartan-N2-glucuronide / Losartan-M7 [endoplasmic reticulum]
   Genes: UGT1A3

449. glucuronidation of losartan to losartan-M7/Losartan-N2-glucuronide in hepatocytes (No8) (LSTNM7hrNo8)
   1.9399e-07 prot_Q9HAW7 [extracellular] + pmet_LSTNM7hr [endoplasmic reticulum] => UDP [endoplasmic reticulum] + Losartan-N2-glucuronide / Losartan-M7 [endoplasmic reticulum]
   Genes: UGT1A7

450. glucuronidation of losartan to losartan-M7/Losartan-N2-glucuronide in hepatocytes (No9) (LSTNM7hrNo9)
   1.9399e-07 prot_P22310 [extracellular] + pmet_LSTNM7hr [endoplasmic reticulum] => UDP [endoplasmic reticulum] + Losartan-N2-glucuronide / Losartan-M7 [endoplasmic reticulum]
   Genes: UGT1A4

451. uptake of lovastatin by enterocytes (LVSTtu)
   lovastatin lactone form [extracellular] => lovastatin lactone form [cytosol]

452. LVSTitr
   lovastatin lactone form [cytosol] => lovastatin lactone form [endoplasmic reticulum]

453. LVSTitr (reversible) (LVSTitr_REV)
   lovastatin lactone form [endoplasmic reticulum] => lovastatin lactone form [cytosol]

454. uptake of lovastatin by enterocytes (reversible) (LVSTtu_REV)
   lovastatin lactone form [cytosol] => lovastatin lactone form [extracellular]

455. conversion of pro-durg lovastatin to active hydroxyacid form in hepatocytes (No1) (LVSTACIDhepNo1)
   H2O [cytosol] + lovastatin lactone form [cytosol] + 2.2011e-08 prot_Q15166 [extracellular] => H+ [cytosol] + lovastatin-hydroxyacid form [cytosol]
   Genes: PON3

456. LVSTACIDitr
   lovastatin-hydroxyacid form [cytosol] => lovastatin-hydroxyacid form [endoplasmic reticulum]

457. LVSTACIDitr (reversible) (LVSTACIDitr_REV)
   lovastatin-hydroxyacid form [endoplasmic reticulum] => lovastatin-hydroxyacid form [cytosol]

458. efflux of lovastatin acid by P-gp from the enterocytes into lumen (No1) (LVSTACIDtuNo1)
   ATP [cytosol] + H2O [cytosol] + lovastatin-hydroxyacid form [cytosol] + 9.4162e-05 prot_P08183 [extracellular] => ADP [cytosol] + H+ [cytosol] + Pi [cytosol] + lovastatin-hydroxyacid form [extracellular]
   Genes: ABCB1

459. hydroxylation of lovastatin-hydroxyacid form to 6-beta-hydroxy-lovastatin-acid form (arm) (arm_LVSTACOXD6Hhep)
   H+ + NADPH + O2 + lovastatin-hydroxyacid form => pmet_LVSTACOXD6Hhep  (endoplasmic reticulum)
   Genes: CYP3A5 or CYP2C8 or CYP3A4

460. hydroxylation of lovastatin-hydroxyacid form to 6-beta-hydroxy-lovastatin-acid form (No1) (LVSTACOXD6HhepNo1)
   2.1786e-05 prot_P20815 [extracellular] + pmet_LVSTACOXD6Hhep [endoplasmic reticulum] => H2O [endoplasmic reticulum] + NADP+ [endoplasmic reticulum] + 6'-beta-hydroxy-lovastatin-acid form [endoplasmic reticulum]
   Genes: CYP3A5

461. hydroxylation of lovastatin-hydroxyacid form to 6-beta-hydroxy-lovastatin-acid form (No2) (LVSTACOXD6HhepNo2)
   2.1786e-05 prot_P10632 [extracellular] + pmet_LVSTACOXD6Hhep [endoplasmic reticulum] => H2O [endoplasmic reticulum] + NADP+ [endoplasmic reticulum] + 6'-beta-hydroxy-lovastatin-acid form [endoplasmic reticulum]
   Genes: CYP2C8

462. hydroxylation of lovastatin-hydroxyacid form to 6-beta-hydroxy-lovastatin-acid form (No3) (LVSTACOXD6HhepNo3)
   2.1786e-05 prot_P08684 [extracellular] + pmet_LVSTACOXD6Hhep [endoplasmic reticulum] => H2O [endoplasmic reticulum] + NADP+ [endoplasmic reticulum] + 6'-beta-hydroxy-lovastatin-acid form [endoplasmic reticulum]
   Genes: CYP3A4

463. hydroxylation of lovastatin-hydroxyacid form to 6-beta-hydroxy-lovastatin-acid form (arm) (arm_LVSTACOXD6MEhep)
   H+ + NADPH + O2 + lovastatin-hydroxyacid form => pmet_LVSTACOXD6MEhep  (endoplasmic reticulum)
   Genes: CYP3A5 or CYP2C8 or CYP3A4

464. hydroxylation of lovastatin-hydroxyacid form to 6-beta-hydroxy-lovastatin-acid form (No1) (LVSTACOXD6MEhepNo1)
   2.1786e-05 prot_P20815 [extracellular] + pmet_LVSTACOXD6MEhep [endoplasmic reticulum] => 2 H2O [endoplasmic reticulum] + NADP+ [endoplasmic reticulum] + 6'-exomethylene-lovastatin-acid form [endoplasmic reticulum]
   Genes: CYP3A5

465. hydroxylation of lovastatin-hydroxyacid form to 6-beta-hydroxy-lovastatin-acid form (No2) (LVSTACOXD6MEhepNo2)
   2.1786e-05 prot_P10632 [extracellular] + pmet_LVSTACOXD6MEhep [endoplasmic reticulum] => 2 H2O [endoplasmic reticulum] + NADP+ [endoplasmic reticulum] + 6'-exomethylene-lovastatin-acid form [endoplasmic reticulum]
   Genes: CYP2C8

466. hydroxylation of lovastatin-hydroxyacid form to 6-beta-hydroxy-lovastatin-acid form (No3) (LVSTACOXD6MEhepNo3)
   2.1786e-05 prot_P08684 [extracellular] + pmet_LVSTACOXD6MEhep [endoplasmic reticulum] => 2 H2O [endoplasmic reticulum] + NADP+ [endoplasmic reticulum] + 6'-exomethylene-lovastatin-acid form [endoplasmic reticulum]
   Genes: CYP3A4

467. efflux of lovastatin lactone by P-gp from the enterocytes into lumen (No1) (LVSTPGPtuNo1)
   ATP [cytosol] + H2O [cytosol] + lovastatin lactone form [cytosol] + 9.4162e-05 prot_P08183 [extracellular] => ADP [cytosol] + H+ [cytosol] + Pi [cytosol] + lovastatin lactone form [extracellular]
   Genes: ABCB1

468. oxidation of lovastatin to 3-hydroxy-lovastatin in hepatocytes (arm) (arm_LVSTOXD3Hhep)
   H+ + NADPH + O2 + lovastatin lactone form => pmet_LVSTOXD3Hhep  (endoplasmic reticulum)
   Genes: CYP3A5 or CYP2C8 or CYP3A4

469. oxidation of lovastatin to 3-hydroxy-lovastatin in hepatocytes (No1) (LVSTOXD3HhepNo1)
   2.1786e-05 prot_P20815 [extracellular] + pmet_LVSTOXD3Hhep [endoplasmic reticulum] => H2O [endoplasmic reticulum] + NADP+ [endoplasmic reticulum] + 3''-hydroxy-lovastatin lactone form [endoplasmic reticulum]
   Genes: CYP3A5

470. 3HLVSTitr
   3''-hydroxy-lovastatin lactone form [endoplasmic reticulum] => 3''-hydroxy-lovastatin lactone form [cytosol]

471. 3HLVSTitr (reversible) (3HLVSTitr_REV)
   3''-hydroxy-lovastatin lactone form [cytosol] => 3''-hydroxy-lovastatin lactone form [endoplasmic reticulum]

472. conversion of 3-hydroxy-lovastatin lactone to acid form (No1) (3HLVSTAChepNo1)
   H2O [cytosol] + 3''-hydroxy-lovastatin lactone form [cytosol] + 2.2011e-08 prot_Q15166 [extracellular] => H+ [cytosol] + 3''-hydroxy-lovastatin acid form [cytosol]
   Genes: PON3

473. oxidation of lovastatin to 3-hydroxy-lovastatin in hepatocytes (No2) (LVSTOXD3HhepNo2)
   2.1786e-05 prot_P10632 [extracellular] + pmet_LVSTOXD3Hhep [endoplasmic reticulum] => H2O [endoplasmic reticulum] + NADP+ [endoplasmic reticulum] + 3''-hydroxy-lovastatin lactone form [endoplasmic reticulum]
   Genes: CYP2C8

474. oxidation of lovastatin to 3-hydroxy-lovastatin in hepatocytes (No3) (LVSTOXD3HhepNo3)
   2.1786e-05 prot_P08684 [extracellular] + pmet_LVSTOXD3Hhep [endoplasmic reticulum] => H2O [endoplasmic reticulum] + NADP+ [endoplasmic reticulum] + 3''-hydroxy-lovastatin lactone form [endoplasmic reticulum]
   Genes: CYP3A4

475. oxidation of lovastatin to 6-beta-hydroxy-lovastatin in hepatocytes (arm) (arm_LVSTOXD6Hhep)
   H+ + NADPH + O2 + lovastatin lactone form => pmet_LVSTOXD6Hhep  (endoplasmic reticulum)
   Genes: CYP3A5 or CYP2C8 or CYP3A4

476. oxidation of lovastatin to 6-beta-hydroxy-lovastatin in hepatocytes (No1) (LVSTOXD6HhepNo1)
   2.1786e-05 prot_P20815 [extracellular] + pmet_LVSTOXD6Hhep [endoplasmic reticulum] => H2O [endoplasmic reticulum] + NADP+ [endoplasmic reticulum] + 6'-beta-hydroxy-lovastatin lactone form [endoplasmic reticulum]
   Genes: CYP3A5

477. 6HLVSTitr
   6'-beta-hydroxy-lovastatin lactone form [endoplasmic reticulum] => 6'-beta-hydroxy-lovastatin lactone form [cytosol]

478. 6HLVSTitr (reversible) (6HLVSTitr_REV)
   6'-beta-hydroxy-lovastatin lactone form [cytosol] => 6'-beta-hydroxy-lovastatin lactone form [endoplasmic reticulum]

479. conversion of lactone form of 6-beta-hydroxy-lovastatin to acid form (No1) (6HLVSTAChepNo1)
   H2O [cytosol] + 6'-beta-hydroxy-lovastatin lactone form [cytosol] + 2.2011e-08 prot_Q15166 [extracellular] => H+ [cytosol] + 6'-beta-hydroxy-lovastatin-acid form [cytosol]
   Genes: PON3

480. oxidation of lovastatin to 6-beta-hydroxy-lovastatin in hepatocytes (No2) (LVSTOXD6HhepNo2)
   2.1786e-05 prot_P10632 [extracellular] + pmet_LVSTOXD6Hhep [endoplasmic reticulum] => H2O [endoplasmic reticulum] + NADP+ [endoplasmic reticulum] + 6'-beta-hydroxy-lovastatin lactone form [endoplasmic reticulum]
   Genes: CYP2C8

481. oxidation of lovastatin to 6-beta-hydroxy-lovastatin in hepatocytes (No3) (LVSTOXD6HhepNo3)
   2.1786e-05 prot_P08684 [extracellular] + pmet_LVSTOXD6Hhep [endoplasmic reticulum] => H2O [endoplasmic reticulum] + NADP+ [endoplasmic reticulum] + 6'-beta-hydroxy-lovastatin lactone form [endoplasmic reticulum]
   Genes: CYP3A4

482. oxidation of lovastatin to 6-exomethylene-lovastatin in hepatocytes (arm) (arm_LVSTOXD6METhep)
   H+ + NADPH + O2 + lovastatin lactone form => pmet_LVSTOXD6METhep  (endoplasmic reticulum)
   Genes: CYP3A5 or CYP2C8 or CYP3A4

483. oxidation of lovastatin to 6-exomethylene-lovastatin in hepatocytes (No1) (LVSTOXD6METhepNo1)
   2.1786e-05 prot_P20815 [extracellular] + pmet_LVSTOXD6METhep [endoplasmic reticulum] => 2 H2O [endoplasmic reticulum] + NADP+ [endoplasmic reticulum] + 6'-exomethylene-lovastatin lactone form [endoplasmic reticulum]
   Genes: CYP3A5

484. 6MELVSTitr
   6'-exomethylene-lovastatin lactone form [endoplasmic reticulum] => 6'-exomethylene-lovastatin lactone form [cytosol]

485. 6MELVSTitr (reversible) (6MELVSTitr_REV)
   6'-exomethylene-lovastatin lactone form [cytosol] => 6'-exomethylene-lovastatin lactone form [endoplasmic reticulum]

486. conversion of lactone form of 6-exomethylene-lovastatin to acid form (No1) (6MELACAChepNo1)
   H2O [cytosol] + 6'-exomethylene-lovastatin lactone form [cytosol] + 2.2011e-08 prot_Q15166 [extracellular] => H+ [cytosol] + 6'-exomethylene-lovastatin-acid form [cytosol]
   Genes: PON3

487. release of 6-exomethylene-lovastatin-acid form into bile (No1) (6MELVACtbcNo1)
   ATP [cytosol] + H2O [cytosol] + 6'-exomethylene-lovastatin-acid form [cytosol] + 9.4162e-05 prot_P08183 [extracellular] => ADP [cytosol] + H+ [cytosol] + Pi [cytosol] + 6'-exomethylene-lovastatin-acid form [extracellular]
   Genes: ABCB1

488. oxidation of lovastatin to 6-exomethylene-lovastatin in hepatocytes (No2) (LVSTOXD6METhepNo2)
   2.1786e-05 prot_P10632 [extracellular] + pmet_LVSTOXD6METhep [endoplasmic reticulum] => 2 H2O [endoplasmic reticulum] + NADP+ [endoplasmic reticulum] + 6'-exomethylene-lovastatin lactone form [endoplasmic reticulum]
   Genes: CYP2C8

489. oxidation of lovastatin to 6-exomethylene-lovastatin in hepatocytes (No3) (LVSTOXD6METhepNo3)
   2.1786e-05 prot_P08684 [extracellular] + pmet_LVSTOXD6METhep [endoplasmic reticulum] => 2 H2O [endoplasmic reticulum] + NADP+ [endoplasmic reticulum] + 6'-exomethylene-lovastatin lactone form [endoplasmic reticulum]
   Genes: CYP3A4

490. uptake of midazolam by enterocytes (MDZtd)
   Midazolam [extracellular] => Midazolam [cytosol]

491. MDZitr
   Midazolam [cytosol] => Midazolam [endoplasmic reticulum]

492. MDZitr (reversible) (MDZitr_REV)
   Midazolam [endoplasmic reticulum] => Midazolam [cytosol]

493. uptake of midazolam by enterocytes (reversible) (MDZtd_REV)
   Midazolam [cytosol] => Midazolam [extracellular]

494. efflux of midazolam by P-gp from the enterocytes into lumen (No1) (MDZtuNo1)
   ATP [cytosol] + H2O [cytosol] + Midazolam [cytosol] + 9.4162e-05 prot_P08183 [extracellular] => ADP [cytosol] + H+ [cytosol] + Pi [cytosol] + Midazolam [extracellular]
   Genes: ABCB1

495. oxidation of midazolam to 1-OH-midazolam in hepatocytes (arm) (arm_1OHMDZhr)
   H+ + NADPH + O2 + Midazolam => pmet_1OHMDZhr  (endoplasmic reticulum)
   Genes: CYP3A5 or CYP3A4

496. oxidation of midazolam to 1-OH-midazolam in hepatocytes (No1) (1OHMDZhrNo1)
   2.1786e-05 prot_P20815 [extracellular] + pmet_1OHMDZhr [endoplasmic reticulum] => H2O [endoplasmic reticulum] + NADP+ [endoplasmic reticulum] + 1'-OH-midazolam [endoplasmic reticulum]
   Genes: CYP3A5

497. oxidation of 1-OH-midazolam to 1,4-Dihydroxy-midazolam in hepatocytes (arm) (arm_14HMDZhr)
   H+ + NADPH + O2 + 1'-OH-midazolam => pmet_14HMDZhr  (endoplasmic reticulum)
   Genes: CYP3A5 or CYP3A4

498. oxidation of 1-OH-midazolam to 1,4-Dihydroxy-midazolam in hepatocytes (No1) (14HMDZhrNo1)
   2.1786e-05 prot_P20815 [extracellular] + pmet_14HMDZhr [endoplasmic reticulum] => H2O [endoplasmic reticulum] + NADP+ [endoplasmic reticulum] + 1,4-Dihydroxy-midazolam [endoplasmic reticulum]
   Genes: CYP3A5

499. oxidation of 1-OH-midazolam to 1,4-Dihydroxy-midazolam in hepatocytes (No2) (14HMDZhrNo2)
   2.1786e-05 prot_P08684 [extracellular] + pmet_14HMDZhr [endoplasmic reticulum] => H2O [endoplasmic reticulum] + NADP+ [endoplasmic reticulum] + 1,4-Dihydroxy-midazolam [endoplasmic reticulum]
   Genes: CYP3A4

500. glucuronidation of 1-OH-midazolam in enterocytes (arm) (arm_1HMDGLUChr)
   UDP-glucuronate + 1'-OH-midazolam => pmet_1HMDGLUChr  (endoplasmic reticulum)
   Genes: UGT2B4 or UGT2B7 or UGT1A4

501. glucuronidation of 1-OH-midazolam in enterocytes (No1) (1HMDGLUChrNo1)
   1.9399e-07 prot_P06133 [extracellular] + pmet_1HMDGLUChr [endoplasmic reticulum] => H+ [endoplasmic reticulum] + UDP [endoplasmic reticulum] + 1'-OH-midazolam-glucuronide [endoplasmic reticulum]
   Genes: UGT2B4

502. glucuronidation of 1-OH-midazolam in enterocytes (No2) (1HMDGLUChrNo2)
   1.9399e-07 prot_P16662 [extracellular] + pmet_1HMDGLUChr [endoplasmic reticulum] => H+ [endoplasmic reticulum] + UDP [endoplasmic reticulum] + 1'-OH-midazolam-glucuronide [endoplasmic reticulum]
   Genes: UGT2B7

503. glucuronidation of 1-OH-midazolam in enterocytes (No3) (1HMDGLUChrNo3)
   1.9399e-07 prot_P22310 [extracellular] + pmet_1HMDGLUChr [endoplasmic reticulum] => H+ [endoplasmic reticulum] + UDP [endoplasmic reticulum] + 1'-OH-midazolam-glucuronide [endoplasmic reticulum]
   Genes: UGT1A4

504. oxidation of midazolam to 1-OH-midazolam in hepatocytes (No2) (1OHMDZhrNo2)
   2.1786e-05 prot_P08684 [extracellular] + pmet_1OHMDZhr [endoplasmic reticulum] => H2O [endoplasmic reticulum] + NADP+ [endoplasmic reticulum] + 1'-OH-midazolam [endoplasmic reticulum]
   Genes: CYP3A4

505. oxidation of midazolam to 4-OH-midazolam in hepatocytes (arm) (arm_4OHMDZhr)
   H+ + NADPH + O2 + Midazolam => pmet_4OHMDZhr  (endoplasmic reticulum)
   Genes: CYP3A5 or CYP3A4

506. oxidation of midazolam to 4-OH-midazolam in hepatocytes (No1) (4OHMDZhrNo1)
   2.1786e-05 prot_P20815 [extracellular] + pmet_4OHMDZhr [endoplasmic reticulum] => H2O [endoplasmic reticulum] + NADP+ [endoplasmic reticulum] + 4-OH-midazolam [endoplasmic reticulum]
   Genes: CYP3A5

507. oxidation of 4-OH-midazolam to 1,4-Dihydroxy-midazolam in hepatocytes (arm) (arm_14HMDZALThr)
   H+ + NADPH + O2 + 4-OH-midazolam => pmet_14HMDZALThr  (endoplasmic reticulum)
   Genes: CYP3A5 or CYP3A4

508. oxidation of 4-OH-midazolam to 1,4-Dihydroxy-midazolam in hepatocytes (No1) (14HMDZALThrNo1)
   2.1786e-05 prot_P20815 [extracellular] + pmet_14HMDZALThr [endoplasmic reticulum] => H2O [endoplasmic reticulum] + NADP+ [endoplasmic reticulum] + 1,4-Dihydroxy-midazolam [endoplasmic reticulum]
   Genes: CYP3A5

509. oxidation of 4-OH-midazolam to 1,4-Dihydroxy-midazolam in hepatocytes (No2) (14HMDZALThrNo2)
   2.1786e-05 prot_P08684 [extracellular] + pmet_14HMDZALThr [endoplasmic reticulum] => H2O [endoplasmic reticulum] + NADP+ [endoplasmic reticulum] + 1,4-Dihydroxy-midazolam [endoplasmic reticulum]
   Genes: CYP3A4

510. glucuronidation of 4-OH-midazolam in enterocytes (arm) (arm_4HMDZGLUChr)
   UDP-glucuronate + 4-OH-midazolam => pmet_4HMDZGLUChr  (endoplasmic reticulum)
   Genes: UGT2B4 or UGT2B7 or UGT1A4

511. glucuronidation of 4-OH-midazolam in enterocytes (No1) (4HMDZGLUChrNo1)
   1.9399e-07 prot_P06133 [extracellular] + pmet_4HMDZGLUChr [endoplasmic reticulum] => H+ [endoplasmic reticulum] + UDP [endoplasmic reticulum] + 4-OH-midazolam-glucuronide [endoplasmic reticulum]
   Genes: UGT2B4

512. glucuronidation of 4-OH-midazolam in enterocytes (No2) (4HMDZGLUChrNo2)
   1.9399e-07 prot_P16662 [extracellular] + pmet_4HMDZGLUChr [endoplasmic reticulum] => H+ [endoplasmic reticulum] + UDP [endoplasmic reticulum] + 4-OH-midazolam-glucuronide [endoplasmic reticulum]
   Genes: UGT2B7

513. glucuronidation of 4-OH-midazolam in enterocytes (No3) (4HMDZGLUChrNo3)
   1.9399e-07 prot_P22310 [extracellular] + pmet_4HMDZGLUChr [endoplasmic reticulum] => H+ [endoplasmic reticulum] + UDP [endoplasmic reticulum] + 4-OH-midazolam-glucuronide [endoplasmic reticulum]
   Genes: UGT1A4

514. oxidation of midazolam to 4-OH-midazolam in hepatocytes (No2) (4OHMDZhrNo2)
   2.1786e-05 prot_P08684 [extracellular] + pmet_4OHMDZhr [endoplasmic reticulum] => H2O [endoplasmic reticulum] + NADP+ [endoplasmic reticulum] + 4-OH-midazolam [endoplasmic reticulum]
   Genes: CYP3A4

515. efflux of acetaminophen-mercapturate-conjugate from enterocytes into portal blood (MERACMPtep)
   ATP [cytosol] + H2O [cytosol] + acetaminophen-mercapturate-conjugate/N-acetyl-cysteine-acetaminophen [cytosol] => ADP [cytosol] + H+ [cytosol] + Pi [cytosol] + acetaminophen-mercapturate-conjugate/N-acetyl-cysteine-acetaminophen [extracellular]
   Genes: ABCC3

516. uptake of acetaminophen-mercapturate-conjugate by the hepatocytes (MERACMPthc)
   ATP [cytosol] + H2O [cytosol] + acetaminophen-mercapturate-conjugate/N-acetyl-cysteine-acetaminophen [extracellular] => ADP [cytosol] + H+ [cytosol] + Pi [cytosol] + acetaminophen-mercapturate-conjugate/N-acetyl-cysteine-acetaminophen [cytosol]
   Genes: ABCC3

517. exit of acid metabolite of nifedipine into portal vein (NFDACtep)
   acid metabolite of nifedipine [cytosol] => acid metabolite of nifedipine [extracellular]

518. exit of acid metabolite of nifedipine into portal vein (reversible) (NFDACtep_REV)
   acid metabolite of nifedipine [extracellular] => acid metabolite of nifedipine [cytosol]

519. NFDACitr (reversible) (NFDACitr_REV)
   acid metabolite of nifedipine [cytosol] => acid metabolite of nifedipine [endoplasmic reticulum]

520. NFDACitr
   acid metabolite of nifedipine [endoplasmic reticulum] => acid metabolite of nifedipine [cytosol]

521. oxidation of acid metabolite of nifedipine in hepatocytes (arm) (arm_NFDACOXDhc)
   H+ + NADPH + O2 + acid metabolite of nifedipine => pmet_NFDACOXDhc  (endoplasmic reticulum)
   Genes: CYP3A5 or CYP3A4

522. oxidation of acid metabolite of nifedipine in hepatocytes (No1) (NFDACOXDhcNo1)
   2.1786e-05 prot_P20815 [extracellular] + pmet_NFDACOXDhc [endoplasmic reticulum] => H2O [endoplasmic reticulum] + NADP+ [endoplasmic reticulum] + hydroxy metabolite of nifedipine [endoplasmic reticulum]
   Genes: CYP3A5

523. oxidation of acid metabolite of nifedipine in hepatocytes (No2) (NFDACOXDhcNo2)
   2.1786e-05 prot_P08684 [extracellular] + pmet_NFDACOXDhc [endoplasmic reticulum] => H2O [endoplasmic reticulum] + NADP+ [endoplasmic reticulum] + hydroxy metabolite of nifedipine [endoplasmic reticulum]
   Genes: CYP3A4

524. efflux of pravastatin glucuronide into bile (PVSGLUCteb)
   ATP [cytosol] + H2O [cytosol] + pravastatin glucuronide [cytosol] => ADP [cytosol] + H+ [cytosol] + Pi [cytosol] + pravastatin glucuronide [extracellular]
   Genes: ABCC2 or ABCB11 or ABCG2 or ENSG00000276582

525. exit of pravastatin glucuronide into hepatic vein (reversible) (PVSGLUCtev_REV)
   pravastatin glucuronide [extracellular] => pravastatin glucuronide [cytosol]

526. exit of pravastatin glucuronide into hepatic vein (PVSGLUCtev)
   pravastatin glucuronide [cytosol] => pravastatin glucuronide [extracellular]

527. uptake of tacrolimus by enterocytes (TACRDtsc)
   Tacrolimus [extracellular] => Tacrolimus [cytosol]

528. TACRitr
   Tacrolimus [cytosol] => Tacrolimus [endoplasmic reticulum]

529. TACRitr (reversible) (TACRitr_REV)
   Tacrolimus [endoplasmic reticulum] => Tacrolimus [cytosol]

530. uptake of tacrolimus by enterocytes (reversible) (TACRDtsc_REV)
   Tacrolimus [cytosol] => Tacrolimus [extracellular]

531. efflux of tacrolimus into intestinal lumen by P-gp (No1) (TACRtuNo1)
   ATP [cytosol] + H2O [cytosol] + Tacrolimus [cytosol] + 9.4162e-05 prot_P08183 [extracellular] => ADP [cytosol] + H+ [cytosol] + Pi [cytosol] + Tacrolimus [extracellular]
   Genes: ABCB1

532. oxidation of tacrolimus in hepatocytes (arm) (arm_12HTACRhr)
   H+ + NADPH + O2 + Tacrolimus => pmet_12HTACRhr  (endoplasmic reticulum)
   Genes: CYP3A5 or CYP3A4

533. oxidation of tacrolimus in hepatocytes (No1) (12HTACRhrNo1)
   2.1786e-05 prot_P20815 [extracellular] + pmet_12HTACRhr [endoplasmic reticulum] => H2O [endoplasmic reticulum] + NADP+ [endoplasmic reticulum] + 12-HT or M-VI, 12-hydroxy tacrolimus [endoplasmic reticulum]
   Genes: CYP3A5

534. oxidation of tacrolimus in hepatocytes (No2) (12HTACRhrNo2)
   2.1786e-05 prot_P08684 [extracellular] + pmet_12HTACRhr [endoplasmic reticulum] => H2O [endoplasmic reticulum] + NADP+ [endoplasmic reticulum] + 12-HT or M-VI, 12-hydroxy tacrolimus [endoplasmic reticulum]
   Genes: CYP3A4

535. efflux of triol metabolite of pravastatin into bile (TRIPVSteb)
   ATP [cytosol] + H2O [cytosol] + triol metabolite of pravastatin [cytosol] => ADP [cytosol] + H+ [cytosol] + Pi [cytosol] + triol metabolite of pravastatin [extracellular]
   Genes: ABCC2 or ABCB11 or ABCG2 or ENSG00000276582

536. exit of triol metabolite of pravastatin into hepatic vein (reversible) (TRIPVStev_REV)
   triol metabolite of pravastatin [extracellular] => triol metabolite of pravastatin [cytosol]

537. exit of triol metabolite of pravastatin into hepatic vein (TRIPVStev)
   triol metabolite of pravastatin [cytosol] => triol metabolite of pravastatin [extracellular]

538. beta-glucuronidation of simvastatin-acyl-glucuronide to simvastatin dihydroxy acid form (No1) (SMVACIDhepNo1)
   H2O [endoplasmic reticulum] + simvastatin-acyl-glucuronide [endoplasmic reticulum] + 1.0064e-06 prot_P08236 [extracellular] => glucuronate [endoplasmic reticulum] + H+ [endoplasmic reticulum] + simvastatin dihydroxy acid form [endoplasmic reticulum]
   Genes: GUSB

539. glucuronidation of the open acid form of simvastatin (arm) (arm_SMVGLUChep)
   UDP-glucuronate + simvastatin dihydroxy acid form => pmet_SMVGLUChep  (endoplasmic reticulum)
   Genes: UGT1A1 or UGT1A3

540. glucuronidation of the open acid form of simvastatin (No1) (SMVGLUChepNo1)
   1.9399e-07 prot_P22309 [extracellular] + pmet_SMVGLUChep [endoplasmic reticulum] => UDP [endoplasmic reticulum] + simvastatin-acyl-glucuronide [endoplasmic reticulum]
   Genes: UGT1A1

541. glucuronidation of the open acid form of simvastatin (No2) (SMVGLUChepNo2)
   1.9399e-07 prot_P35503 [extracellular] + pmet_SMVGLUChep [endoplasmic reticulum] => UDP [endoplasmic reticulum] + simvastatin-acyl-glucuronide [endoplasmic reticulum]
   Genes: UGT1A3